Purine metabolism in an organism or community that the file does not name
Subsystem of model_1 (rafaefarrukh/BSc_Thesis), a genome-scale metabolic model of an organism or community that the file does not name. It holds 5 reactions and 7 genes.
The model file names no subsystems; reactions are grouped by the subsystem or pathway that their identifiers have in BiGG, VMH, KEGG or MetaCyc, so a group may be only a fragment of its pathway.

1. ATAH_1
   Allantoate + H2O <-> (-)-Ureidoglycolate + Urea  (cytosol)
   Genes: BHNFPM_02794 or BHNFPM_03892

2. Deoxyadenosine kinase, EC 2.7.1.145, 2.7.1.74, 2.7.1.76
   ATP + Deoxyadenosine -> ADP + DAMP + H+  (cytosol)
   Genes: BHNFPM_00026
   Rhea 23452, 23453; KEGG R02089; MetaNetX MNXR97079

3. Deoxyguanosine kinase, EC 2.7.1.113, 2.7.1.145, 2.7.1.74
   ATP + Deoxyguanosine -> ADP + DGMP + H+  (cytosol)
   Genes: BHNFPM_00027
   Rhea 19201, 19202; KEGG R01967; MetaNetX MNXR97323

4. Ribosylpyrimidine nucleosidase, EC 3.2.2.1, 3.2.2.8
   Guanosine + H2O -> Guanine + D-Ribose  (cytosol)
   Genes: BHNFPM_00572 or BHNFPM_01772
   Rhea 30771, 30772; KEGG R01677; MetaNetX MNXR100392

5. Nucleoside diphosphate kinase  ATPIDP, EC 2.7.4.6
   ATP + IDP <-> ADP + ITP  (cytosol)
   Genes: BHNFPM_02712
   Rhea 30347, 30348; KEGG R00722; MetaNetX MNXR101941

Genes: BHNFPM_02794, BHNFPM_03892, BHNFPM_00026, BHNFPM_00027, BHNFPM_00572, BHNFPM_01772, BHNFPM_02712